Monoterpenoid biosynthesis in Capnocytophaga sputigena
Subsystem of 1019.50 (emmamglass/PATHGENN), a genome-scale metabolic model of Capnocytophaga sputigena. It holds 3 reactions and 1 gene.
The model file names no subsystems; reactions are grouped by the subsystem or pathway that their identifiers have in BiGG, VMH, KEGG or MetaCyc, so a group may be only a fragment of its pathway.

1. (-)-Limonene,NADPH:oxygen oxidoreductase (6-hydroxylating) (rxn01786_c), EC 1.14.13.48
   Limonene + NADPH + O2 + H+ => (-)-trans-Carveol + H2O + NADP  (cytosol)
   Genes: ag:AAC25032

2. Carveol Dehydrogenase (rxn19263_c), EC 1.1.1.243
   NADP + (-)-trans-Carveol <=> Carvol + NADPH + H+  (cytosol)
   Genes: ag:AAC25032

3. (-)-Limonene,NADPH:oxygen oxidoreductase (7-hydroxylating) (rxn01788_c), EC 1.14.13.49
   NADPH + O2 + H+ + Limonene => Perillyl alcohol + H2O + NADP  (cytosol)
   Genes: ag:AAC25032